One subsystem of AGORA2 Clostridium sordellii ATCC 9714, a genome-scale metabolic model of Clostridium sordellii ATCC 9714, version 2.01: 7 reactions and 5 genes.

1. Acetyl Coenzyme A C-Acetyltransferase, EC 2.3.1.9
   2 Acetyl-CoA ⇌ Acetoacetyl-CoA + Coenzyme A  (cytosol)

2. anthranilate synthase, EC 4.1.3.27
   chorismate + L-glutamine → anthranilate + L-glutamate + proton + Pyruvate  (cytosol)
   Genes: g.209151.CDS.2353 and unknown gene

3. anthranilate synthase 2, EC 4.1.3.27
   chorismate + Ammonium → anthranilate + Water + proton + Pyruvate  (cytosol)
   Genes: g.209151.CDS.2353 and unknown gene

4. tryptophan synthase (indoleglycerol phosphate), EC 4.2.1.20
   C-(3-Indolyl)-glycerol 3-phosphate + L-serine → Glyceraldehyde 3-phosphate + Water + L-tryptophan  (cytosol)
   Genes: g.209151.CDS.5182 or g.209151.CDS.4986

5. Tryptophanase (L-tryptophan) irreversible
   Water + L-tryptophan → Indole + Ammonium + Pyruvate  (cytosol)
   Genes: g.209151.CDS.4479 or g.209151.CDS.4305

6. tryptophan synthase (indole), EC 4.2.1.122, 4.2.1.20
   Indole + L-serine → Water + L-tryptophan  (cytosol)
   Genes: g.209151.CDS.5182 or g.209151.CDS.4986

7. tryptophan synthase (indoleglycerol phosphate), EC 4.1.2.8, 4.2.1.20
   C-(3-Indolyl)-glycerol 3-phosphate → Glyceraldehyde 3-phosphate + Indole  (cytosol)
   Genes: g.209151.CDS.4986 or g.209151.CDS.5182

Subsystem: Tryptophan metabolism